# Biosynthesis of secondary metabolites - Sinorhizobium meliloti GR4 (part 1 of 3)
KEGG pathway smeg01110
Organism: Sinorhizobium meliloti GR4 (Prokaryotes > Bacteria > Alphaproteobacteria > Sinorhizobium)
Genes are placed on KEGG's reference pathway by orthology. The organism may not use every step.
Class: Pathway map

Valine/isoleucine biosynthesis, pyruvate => valine / 2-oxobutanoate => isoleucine (module M00019, complete in this genome)
1) Pyruvate <=> (S)-2-Acetolactate. (S)-2-Acetolactate + CO2 <=> 2 Pyruvate (R00226, EC 2.2.1.6). Catalysed by acetolactate synthase I/II/III large subunit: C770_GR4Chr0563, C770_GR4Chr2167, C770_GR4Chr2262, C770_GR4pC0941; acetolactate synthase I/III small subunit: C770_GR4Chr2166.
2) (S)-2-Acetolactate <=> 3-Hydroxy-3-methyl-2-oxobutanoic acid (R05071, EC 1.1.1.86). Catalysed by ketol-acid reductoisomerase: C770_GR4Chr2121.
3) 3-Hydroxy-3-methyl-2-oxobutanoic acid <=> (R)-2,3-Dihydroxy-3-methylbutanoate. (R)-2,3-Dihydroxy-3-methylbutanoate + NADP+ <=> 3-Hydroxy-3-methyl-2-oxobutanoic acid + NADPH + H+ (R04440, EC 1.1.1.86). Catalysed by ketol-acid reductoisomerase: C770_GR4Chr2121.
  Alternative to steps 2-3: (S)-2-Acetolactate => (R)-2,3-Dihydroxy-3-methylbutanoate. (R)-2,3-Dihydroxy-3-methylbutanoate + NADP+ <=> (S)-2-Acetolactate + NADPH + H+ (R04439, EC 1.1.1.86). Catalysed by ketol-acid reductoisomerase: C770_GR4Chr2121.
4) (R)-2,3-Dihydroxy-3-methylbutanoate <=> 3-Methyl-2-oxobutanoic acid. (R)-2,3-Dihydroxy-3-methylbutanoate <=> 3-Methyl-2-oxobutanoic acid + H2O (R04441, EC 4.2.1.9). Catalysed by dihydroxy-acid dehydratase: C770_GR4Chr2955.
5) 3-Methyl-2-oxobutanoic acid <=> L-Valine. L-Valine + 2-Oxoglutarate <=> 3-Methyl-2-oxobutanoic acid + L-Glutamate (R01214, EC 2.6.1.42). Catalysed by branched-chain amino acid aminotransferase: C770_GR4Chr0228, C770_GR4Chr0974.
6) New starting compound: 2-Oxobutanoate <=> (S)-2-Aceto-2-hydroxybutanoate. Pyruvate + 2-Oxobutanoate <=> (S)-2-Aceto-2-hydroxybutanoate + CO2 (R08648, EC 2.2.1.6). Catalysed by acetolactate synthase I/II/III large subunit: C770_GR4Chr0563, C770_GR4Chr2167, C770_GR4Chr2262, C770_GR4pC0941; acetolactate synthase I/III small subunit: C770_GR4Chr2166.
7) (S)-2-Aceto-2-hydroxybutanoate <=> (R)-3-Hydroxy-3-methyl-2-oxopentanoate (R05069, EC 1.1.1.86). Catalysed by ketol-acid reductoisomerase: C770_GR4Chr2121.
8) (R)-3-Hydroxy-3-methyl-2-oxopentanoate <=> (R)-2,3-Dihydroxy-3-methylpentanoate. (R)-2,3-Dihydroxy-3-methylpentanoate + NADP+ <=> (R)-3-Hydroxy-3-methyl-2-oxopentanoate + NADPH + H+ (R05068, EC 1.1.1.86). Catalysed by ketol-acid reductoisomerase: C770_GR4Chr2121.
9) (R)-2,3-Dihydroxy-3-methylpentanoate <=> (S)-3-Methyl-2-oxopentanoic acid. (R)-2,3-Dihydroxy-3-methylpentanoate <=> (S)-3-Methyl-2-oxopentanoic acid + H2O (R05070, EC 4.2.1.9). Catalysed by dihydroxy-acid dehydratase: C770_GR4Chr2955.
10) (S)-3-Methyl-2-oxopentanoic acid <=> L-Isoleucine. L-Isoleucine + 2-Oxoglutarate <=> (S)-3-Methyl-2-oxopentanoic acid + L-Glutamate (R02199, EC 2.6.1.42). Catalysed by branched-chain amino acid aminotransferase: C770_GR4Chr0228, C770_GR4Chr0974.

Histidine biosynthesis, PRPP => histidine (module M00026, complete in this genome)
1) 5-Phospho-alpha-D-ribose 1-diphosphate <=> 1-(5-Phospho-D-ribosyl)-ATP. 1-(5-Phospho-D-ribosyl)-ATP + Diphosphate <=> ATP + 5-Phospho-alpha-D-ribose 1-diphosphate (R01071, EC 2.4.2.17). Catalysed by ATP phosphoribosyltransferase: C770_GR4Chr0786; ATP phosphoribosyltransferase regulatory subunit: C770_GR4Chr0785.
2) 1-(5-Phospho-D-ribosyl)-ATP <=> Phosphoribosyl-AMP. 1-(5-Phospho-D-ribosyl)-ATP + H2O <=> Phosphoribosyl-AMP + Diphosphate (R04035, EC 3.6.1.31). Catalysed by phosphoribosyl-ATP pyrophosphohydrolase: C770_GR4Chr0050.
3) Phosphoribosyl-AMP <=> 5-(5-Phospho-D-ribosylaminoformimino)-1-(5-phosphoribosyl)-imidazole-4-carboxamide. Phosphoribosyl-AMP + H2O <=> 5-(5-Phospho-D-ribosylaminoformimino)-1-(5-phosphoribosyl)-imidazole-4-carboxamide (R04037, EC 3.5.4.19). Catalysed by phosphoribosyl-AMP cyclohydrolase: C770_GR4Chr1439.
4) 5-(5-Phospho-D-ribosylaminoformimino)-1-(5-phosphoribosyl)-imidazole-4-carboxamide <=> N-(5'-Phospho-D-1'-ribulosylformimino)-5-amino-1-(5''-phospho-D-ribosyl)-4-imidazolecarboxamide (R04640, EC 5.3.1.16). Catalysed by phosphoribosylformimino-5-aminoimidazole carboxamide ribotide isomerase: C770_GR4Chr0052.
5) N-(5'-Phospho-D-1'-ribulosylformimino)-5-amino-1-(5''-phospho-D-ribosyl)-4-imidazolecarboxamide <=> D-erythro-1-(Imidazol-4-yl)glycerol 3-phosphate. N-(5'-Phospho-D-1'-ribulosylformimino)-5-amino-1-(5''-phospho-D-ribosyl)-4-imidazolecarboxamide + L-Glutamine <=> D-erythro-1-(Imidazol-4-yl)glycerol 3-phosphate + 1-(5'-Phosphoribosyl)-5-amino-4-imidazolecarboxamide + L-Glutamate (R04558, EC 4.3.2.10). Catalysed by imidazole glycerol-phosphate synthase subunit HisF: C770_GR4Chr0051; imidazole glycerol-phosphate synthase subunit HisH: C770_GR4Chr0053.
6) D-erythro-1-(Imidazol-4-yl)glycerol 3-phosphate <=> 3-(Imidazol-4-yl)-2-oxopropyl phosphate. D-erythro-1-(Imidazol-4-yl)glycerol 3-phosphate <=> 3-(Imidazol-4-yl)-2-oxopropyl phosphate + H2O (R03457, EC 4.2.1.19). Catalysed by imidazoleglycerol-phosphate dehydratase: C770_GR4Chr0055.
7) 3-(Imidazol-4-yl)-2-oxopropyl phosphate <=> L-Histidinol phosphate. L-Histidinol phosphate + 2-Oxoglutarate <=> 3-(Imidazol-4-yl)-2-oxopropyl phosphate + L-Glutamate (R03243, EC 2.6.1.9). Catalysed by histidinol-phosphate aminotransferase: C770_GR4Chr1056, C770_GR4Chr2774, C770_GR4Chr3363, C770_GR4pC0176.
8) L-Histidinol phosphate <=> L-Histidinol. L-Histidinol phosphate + H2O <=> L-Histidinol + Orthophosphate (R03013, EC 3.1.3.15). Catalysed by histidinol-phosphatase: C770_GR4Chr2950.
9) L-Histidinol <=> L-Histidinal. L-Histidinol + NAD+ <=> L-Histidinal + NADH + H+ (R03012, EC 1.1.1.23). Catalysed by histidinol dehydrogenase: C770_GR4Chr0597, C770_GR4pC0182.
10) L-Histidinal <=> L-Histidine. L-Histidinal + H2O + NAD+ <=> L-Histidine + NADH + H+ (R01163, EC 1.1.1.23). Catalysed by histidinol dehydrogenase: C770_GR4Chr0597, C770_GR4pC0182.

Shikimate pathway, phosphoenolpyruvate + erythrose-4P => chorismate (module M00022, complete in this genome)
1) Phosphoenolpyruvate + D-Erythrose 4-phosphate <=> 2-Dehydro-3-deoxy-D-arabino-heptonate 7-phosphate. Phosphoenolpyruvate + D-Erythrose 4-phosphate + H2O <=> 2-Dehydro-3-deoxy-D-arabino-heptonate 7-phosphate + Orthophosphate (R01826, EC 2.5.1.54). Catalysed by 3-deoxy-7-phosphoheptulonate synthase: C770_GR4Chr1908.
2) 2-Dehydro-3-deoxy-D-arabino-heptonate 7-phosphate <=> 3-Dehydroquinate. 2-Dehydro-3-deoxy-D-arabino-heptonate 7-phosphate <=> 3-Dehydroquinate + Orthophosphate (R03083, EC 4.2.3.4). Catalysed by 3-dehydroquinate synthase: C770_GR4Chr2788.
3) 3-Dehydroquinate <=> 3-Dehydroshikimate. 3-Dehydroquinate <=> 3-Dehydroshikimate + H2O (R03084, EC 4.2.1.10). Catalysed by 3-dehydroquinate dehydratase II: C770_GR4Chr1336.
4) 3-Dehydroshikimate <=> Shikimate. Shikimate + NADP+ <=> 3-Dehydroshikimate + NADPH + H+ (R02413, EC 1.1.1.25). Catalysed by shikimate dehydrogenase: C770_GR4Chr0004.
5) Shikimate <=> Shikimate 3-phosphate. ATP + Shikimate <=> ADP + Shikimate 3-phosphate (R02412, EC 2.7.1.71). Catalysed by shikimate kinase: C770_GR4Chr2789.
6) Shikimate 3-phosphate <=> 5-O-(1-Carboxyvinyl)-3-phosphoshikimate. Phosphoenolpyruvate + Shikimate 3-phosphate <=> Orthophosphate + 5-O-(1-Carboxyvinyl)-3-phosphoshikimate (R03460, EC 2.5.1.19). Catalysed by 3-phosphoshikimate 1-carboxyvinyltransferase: C770_GR4Chr0262.
7) 5-O-(1-Carboxyvinyl)-3-phosphoshikimate <=> Chorismate. 5-O-(1-Carboxyvinyl)-3-phosphoshikimate <=> Chorismate + Orthophosphate (R01714, EC 4.2.3.5). Catalysed by chorismate synthase: C770_GR4Chr0900.

Tryptophan biosynthesis, chorismate => tryptophan (module M00023, complete in this genome)
1) Chorismate <=> Anthranilate. Chorismate + Ammonia <=> Anthranilate + Pyruvate + H2O (R00985, EC 4.1.3.27). Catalysed by anthranilate synthase: C770_GR4Chr2489. Alternatively: Chorismate + L-Glutamine <=> Anthranilate + Pyruvate + L-Glutamate (R00986, EC 4.1.3.27). Catalysed by anthranilate synthase: C770_GR4Chr2489.
2) Anthranilate <=> N-(5-Phospho-D-ribosyl)anthranilate. N-(5-Phospho-D-ribosyl)anthranilate + Diphosphate <=> Anthranilate + 5-Phospho-alpha-D-ribose 1-diphosphate (R01073, EC 2.4.2.18). Catalysed by anthranilate phosphoribosyltransferase: C770_GR4Chr1701.
3) N-(5-Phospho-D-ribosyl)anthranilate <=> 1-(2-Carboxyphenylamino)-1-deoxy-D-ribulose 5-phosphate (R03509, EC 5.3.1.24). Catalysed by phosphoribosylanthranilate isomerase: C770_GR4Chr0027.
4) 1-(2-Carboxyphenylamino)-1-deoxy-D-ribulose 5-phosphate <=> Indoleglycerol phosphate. 1-(2-Carboxyphenylamino)-1-deoxy-D-ribulose 5-phosphate <=> Indoleglycerol phosphate + CO2 + H2O (R03508, EC 4.1.1.48). Catalysed by indole-3-glycerol phosphate synthase: C770_GR4Chr1702.
5) Indoleglycerol phosphate <=> L-Tryptophan. L-Serine + Indoleglycerol phosphate <=> L-Tryptophan + D-Glyceraldehyde 3-phosphate + H2O (R02722, EC 4.2.1.20). Catalysed by tryptophan synthase alpha chain: C770_GR4Chr0029; tryptophan synthase beta chain: C770_GR4Chr0028.

Glyoxylate cycle (module M00012, complete in this genome)
1) Acetyl-CoA + Oxaloacetate <=> Citrate. Citrate + CoA <=> Acetyl-CoA + H2O + Oxaloacetate (R00351, EC 2.3.3.1). Catalysed by citrate synthase: C770_GR4Chr1527.
2) Citrate <=> cis-Aconitate. Citrate <=> cis-Aconitate + H2O (R01325, EC 4.2.1.3). Catalysed by aconitate hydratase A / 2-methylisocitrate dehydratase: C770_GR4Chr3322, C770_GR4pC0287.
3) cis-Aconitate <=> Isocitrate. Isocitrate <=> cis-Aconitate + H2O (R01900, EC 4.2.1.3). Catalysed by aconitate hydratase A / 2-methylisocitrate dehydratase: C770_GR4Chr3322, C770_GR4pC0287.
4) Isocitrate <=> Glyoxylate. Isocitrate <=> Succinate + Glyoxylate (R00479, EC 4.1.3.1). Catalysed by isocitrate/methylisocitrate lyase: C770_GR4Chr0701.
5) Acetyl-CoA + Glyoxylate <=> (S)-Malate. (S)-Malate + CoA <=> Acetyl-CoA + H2O + Glyoxylate (R00472, EC 2.3.3.9). Catalysed by malate synthase: C770_GR4Chr0062.
6) (S)-Malate <=> Oxaloacetate. (S)-Malate + NAD+ <=> Oxaloacetate + NADH + H+ (R00342, EC 1.1.1.37). Catalysed by malate dehydrogenase: C770_GR4Chr3193.

Threonine biosynthesis, aspartate => homoserine => threonine (module M00018, complete in this genome)
1) L-Aspartate <=> 4-Phospho-L-aspartate. ATP + L-Aspartate <=> ADP + 4-Phospho-L-aspartate (R00480, EC 2.7.2.4). Catalysed by aspartate kinase: C770_GR4Chr2724.
2) 4-Phospho-L-aspartate <=> L-Aspartate 4-semialdehyde. L-Aspartate 4-semialdehyde + Orthophosphate + NADP+ <=> 4-Phospho-L-aspartate + NADPH + H+ (R02291, EC 1.2.1.11). Catalysed by aspartate-semialdehyde dehydrogenase: C770_GR4Chr3407.
3) L-Aspartate 4-semialdehyde <=> L-Homoserine. L-Homoserine + NAD+ <=> L-Aspartate 4-semialdehyde + NADH + H+ (R01773, EC 1.1.1.3). Catalysed by homoserine dehydrogenase: C770_GR4Chr1773. Alternatively: L-Homoserine + NADP+ <=> L-Aspartate 4-semialdehyde + NADPH + H+ (R01775, EC 1.1.1.3). Catalysed by homoserine dehydrogenase: C770_GR4Chr1773.
4) L-Homoserine <=> O-Phospho-L-homoserine. ATP + L-Homoserine <=> ADP + O-Phospho-L-homoserine (R01771, EC 2.7.1.39). Catalysed by homoserine kinase type II: C770_GR4Chr0913.
5) O-Phospho-L-homoserine <=> L-Threonine. O-Phospho-L-homoserine + H2O <=> L-Threonine + Orthophosphate (R01466, EC 4.2.3.1). Catalysed by threonine synthase: C770_GR4Chr0921.

Trehalose biosynthesis, D-glucose-1P => trehalose (module M00565, complete in this genome)
1) D-Glucose 1-phosphate <=> ADP-glucose. ATP + D-Glucose 1-phosphate <=> Diphosphate + ADP-glucose (R00948, EC 2.7.7.27). Catalysed by glucose-1-phosphate adenylyltransferase: C770_GR4Chr2972.
2) ADP-glucose <=> Amylose. ADP-glucose + Amylose <=> ADP + Amylose (R02421, EC 2.4.1.21). Catalysed by starch synthase: C770_GR4Chr2973, C770_GR4pD0206.
3) Amylose <=> Starch (R02110, EC 2.4.1.18). Catalysed by 1,4-alpha-glucan branching enzyme: C770_GR4Chr2971.
4) Starch <=> Maltodextrin. Starch + n H2O <=> (n+1) Maltodextrin (R11261, EC 3.2.1.68). Catalysed by isoamylase: C770_GR4pD0340.
5) Maltodextrin <=> 1-alpha-D-[(1->4)-alpha-D-Glucosyl](n-1)-alpha-D-glucopyranoside (R01824, EC 5.4.99.15). Catalysed by (1->4)-alpha-D-glucan 1-alpha-D-glucosylmutase: C770_GR4pD0138.
6) 1-alpha-D-[(1->4)-alpha-D-Glucosyl](n-1)-alpha-D-glucopyranoside <=> alpha,alpha-Trehalose. 1-alpha-D-[(1->4)-alpha-D-Glucosyl](n-1)-alpha-D-glucopyranoside + H2O <=> alpha,alpha-Trehalose + Maltodextrin (R11256, EC 3.2.1.141). Catalysed by maltooligosyltrehalose trehalohydrolase: C770_GR4pD0339.

Leucine biosynthesis, 2-oxoisovalerate => 2-oxoisocaproate (module M00432, complete in this genome)
1) 3-Methyl-2-oxobutanoic acid + Acetyl-CoA <=> alpha-Isopropylmalate. alpha-Isopropylmalate + CoA <=> Acetyl-CoA + 3-Methyl-2-oxobutanoic acid + H2O (R01213, EC 2.3.3.13). Catalysed by 2-isopropylmalate synthase: C770_GR4Chr1125, C770_GR4Chr2485.
2) alpha-Isopropylmalate <=> (2R,3S)-3-Isopropylmalate. alpha-Isopropylmalate <=> 2-Isopropylmaleate + H2O (R03968, EC 4.2.1.33). Catalysed by 3-isopropylmalate/(R)-2-methylmalate dehydratase large subunit: C770_GR4Chr3292; 3-isopropylmalate/(R)-2-methylmalate dehydratase small subunit: C770_GR4Chr3260. Then: (2R,3S)-3-Isopropylmalate <=> 2-Isopropylmaleate + H2O (R04001, EC 4.2.1.33). Catalysed by 3-isopropylmalate/(R)-2-methylmalate dehydratase large subunit: C770_GR4Chr3292; 3-isopropylmalate/(R)-2-methylmalate dehydratase small subunit: C770_GR4Chr3260.
3) (2R,3S)-3-Isopropylmalate => 4-Methyl-2-oxopentanoate. (2R,3S)-3-Isopropylmalate + NAD+ <=> (2S)-2-Isopropyl-3-oxosuccinate + NADH + H+ (R04426, EC 1.1.1.85). Catalysed by 3-isopropylmalate dehydrogenase: C770_GR4Chr3402. Then: 4-Methyl-2-oxopentanoate + CO2 <=> (2S)-2-Isopropyl-3-oxosuccinate (R01652). Non-enzymatic.

dTDP-L-Rha biosynthesis, Glc-1P => dTDP-L-Rha (module M00793, complete in this genome)
1) D-Glucose 1-phosphate <=> dTDP-glucose. dTTP + D-Glucose 1-phosphate <=> Diphosphate + dTDP-glucose (R02328, EC 2.7.7.24). Catalysed by glucose-1-phosphate thymidylyltransferase: C770_GR4pD0680.
2) dTDP-glucose <=> dTDP-4-oxo-6-deoxy-D-glucose. dTDP-glucose <=> dTDP-4-oxo-6-deoxy-D-glucose + H2O (R06513, EC 4.2.1.46). Catalysed by dTDP-glucose 4,6-dehydratase: C770_GR4pD0678.
3) dTDP-4-oxo-6-deoxy-D-glucose <=> dTDP-4-dehydro-beta-L-rhamnose (R06514, EC 5.1.3.13). Catalysed by dTDP-4-dehydrorhamnose 3,5-epimerase: C770_GR4pD0358, C770_GR4pD0679.
4) dTDP-4-dehydro-beta-L-rhamnose <=> dTDP-L-rhamnose. dTDP-L-rhamnose + NADP+ <=> dTDP-4-dehydro-beta-L-rhamnose + NADPH + H+ (R02777, EC 1.1.1.133). Catalysed by dTDP-4-dehydrorhamnose reductase: C770_GR4pD0677.

Phenylalanine biosynthesis, chorismate => phenylpyruvate => phenylalanine (module M00024, complete in this genome)
1) Chorismate <=> Prephenate (R01715, EC 5.4.99.5). Catalysed by chorismate mutase: C770_GR4Chr3335.
2) Prephenate <=> Phenylpyruvate. Prephenate <=> Phenylpyruvate + H2O + CO2 (R01373, EC 4.2.1.51). Catalysed by prephenate dehydratase: C770_GR4Chr0231.
3) Phenylpyruvate <=> L-Phenylalanine. L-Phenylalanine + 2-Oxoglutarate <=> Phenylpyruvate + L-Glutamate (R00694, EC 2.6.1.1, 2.6.1.57, 2.6.1.9). Catalysed by aspartate aminotransferase: C770_GR4Chr2430, C770_GR4Chr3382; histidinol-phosphate aminotransferase: C770_GR4Chr1056, C770_GR4Chr2774, C770_GR4Chr3363, C770_GR4pC0176; aromatic-amino-acid transaminase: C770_GR4Chr0315.

Tyrosine biosynthesis, chorismate => arogenate => tyrosine (module M00040, complete in this genome)
1) Chorismate <=> Prephenate. Reaction R01715 (C770_GR4Chr3335), as in step 1 of module M00024.
2) Prephenate <=> L-Arogenate. Oxaloacetate + L-Arogenate <=> L-Aspartate + Prephenate (R01731, EC 2.6.1.57). Catalysed by aromatic-amino-acid transaminase: C770_GR4Chr0315.
3) L-Arogenate <=> L-Tyrosine. L-Arogenate + NAD+ <=> L-Tyrosine + CO2 + NADH + H+ (R00732, EC 1.3.1.43). Catalysed by cyclohexadieny/prephenate dehydrogenase: C770_GR4Chr2773.

Cysteine biosynthesis, serine => cysteine (module M00021, complete in this genome)
1) L-Serine <=> O-Acetyl-L-serine. L-Serine + Acetyl-CoA <=> O-Acetyl-L-serine + CoA (R00586, EC 2.3.1.30). Catalysed by serine O-acetyltransferase: C770_GR4Chr1501.
2) O-Acetyl-L-serine + Hydrogen sulfide <=> L-Cysteine. O-Acetyl-L-serine + Hydrogen sulfide <=> L-Cysteine + Acetate (R00897, EC 2.5.1.47). Catalysed by cysteine synthase: C770_GR4Chr0348, C770_GR4Chr1656.

Photorespiration (module M00532, partly present)
1) D-Ribulose 1,5-bisphosphate <=> 2-Phosphoglycolate + 3-Phospho-D-glycerate. D-Ribulose 1,5-bisphosphate + Oxygen <=> 3-Phospho-D-glycerate + 2-Phosphoglycolate (R03140, EC 4.1.1.39). Catalysed by ribulose-bisphosphate carboxylase large chain: C770_GR4pD1397; ribulose-bisphosphate carboxylase small chain: C770_GR4pD1398.
2) 2-Phosphoglycolate <=> Glycolate. 2-Phosphoglycolate + H2O <=> Glycolate + Orthophosphate (R01334, EC 3.1.3.18). Catalysed by phosphoglycolate phosphatase: C770_GR4Chr0808, C770_GR4Chr1405, C770_GR4Chr1912.
3) Glycolate + Oxygen <=> Glyoxylate + Hydrogen peroxide (R00475, EC 1.1.3.15). Catalysed by glycolate dehydrogenase FAD-linked subunit: C770_GR4Chr0773; glycolate dehydrogenase FAD-binding subunit: C770_GR4Chr0774; glycolate dehydrogenase iron-sulfur subunit: C770_GR4Chr0775.
4) Hydrogen peroxide <=> Oxygen. 2 Hydrogen peroxide <=> Oxygen + 2 H2O (R00009, EC 1.11.1.6). Catalysed by catalase: C770_GR4Chr0760, C770_GR4pD0041.
5) From the product of step 3: Glyoxylate + L-Glutamate <=> 2-Oxoglutarate + Glycine. Glycine + 2-Oxoglutarate <=> Glyoxylate + L-Glutamate (R00372, EC 2.6.1.44). Catalysed by alanine-glyoxylate transaminase / serine-glyoxylate transaminase / serine-pyruvate transaminase: C770_GR4pC0561.
  Alternative to step 5: Glyoxylate => Glycine. L-Alanine + Glyoxylate <=> Pyruvate + Glycine (R00369, EC 2.6.1.44). Catalysed by alanine-glyoxylate transaminase / serine-glyoxylate transaminase / serine-pyruvate transaminase: C770_GR4pC0561.
6) Glycine <=> L-Serine. 5,10-Methylenetetrahydrofolate + Glycine + H2O <=> Tetrahydrofolate + L-Serine (R00945, EC 2.1.2.1). Catalysed by glycine hydroxymethyltransferase: C770_GR4Chr1220.
7) L-Serine + Glyoxylate <=> Hydroxypyruvate + Glycine (R00588, EC 2.6.1.45). Catalysed by alanine-glyoxylate transaminase / serine-glyoxylate transaminase / serine-pyruvate transaminase: C770_GR4pC0561.
8) Hydroxypyruvate <=> D-Glycerate. D-Glycerate + NAD+ <=> Hydroxypyruvate + NADH + H+ (R01388, EC 1.1.1.26, 1.1.1.81). Catalysed by glyoxylate reductase: C770_GR4Chr0177; glyoxylate/hydroxypyruvate reductase: C770_GR4Chr0158, C770_GR4pC0384. Alternatively: D-Glycerate + NADP+ <=> Hydroxypyruvate + NADPH + H+ (R01392, EC 1.1.1.79, 1.1.1.81). Catalysed by glyoxylate/hydroxypyruvate reductase: C770_GR4Chr0158, C770_GR4pC0384.
9) D-Glycerate <=> 3-Phospho-D-glycerate. Reaction R01514. No gene is listed for this step.
10) From the product of step 7: Glycine <=> Ammonia. Glycine + Tetrahydrofolate + NAD+ <=> 5,10-Methylenetetrahydrofolate + Ammonia + CO2 + NADH + H+ (R01221, EC 1.4.1.27). Catalysed by glycine cleavage system P protein (glycine dehydrogenase): C770_GR4Chr1567; dihydrolipoyl dehydrogenase: C770_GR4Chr1470, C770_GR4Chr3065, C770_GR4Chr3185; glycine cleavage system T protein (aminomethyltransferase): C770_GR4Chr0106, C770_GR4Chr0111, C770_GR4Chr1569; glycine cleavage system H protein: C770_GR4Chr1568.

Heme biosynthesis, plants and bacteria, glutamate => heme (module M00121, partly present)
1) L-Glutamate <=> L-Glutamyl-tRNA(Glu). tRNA(Glu) + L-Glutamate + ATP <=> L-Glutamyl-tRNA(Glu) + Diphosphate + AMP (R05578, EC 6.1.1.17). Catalysed by glutamyl-tRNA synthetase: C770_GR4Chr3031.
2) L-Glutamyl-tRNA(Glu) <=> (S)-4-Amino-5-oxopentanoate. Reaction R04109. No gene is listed for this step.
3) (S)-4-Amino-5-oxopentanoate <=> 5-Aminolevulinate. 5-Aminolevulinate <=> (S)-4-Amino-5-oxopentanoate (R02272, EC 5.4.3.8). Catalysed by glutamate-1-semialdehyde 2,1-aminomutase: C770_GR4pC0942.
4) 5-Aminolevulinate <=> Porphobilinogen. 2 5-Aminolevulinate <=> Porphobilinogen + 2 H2O (R00036, EC 4.2.1.24). Catalysed by porphobilinogen synthase: C770_GR4Chr1216.
5) Porphobilinogen <=> Hydroxymethylbilane. 4 Porphobilinogen + H2O <=> Hydroxymethylbilane + 4 Ammonia (R00084, EC 2.5.1.61). Catalysed by hydroxymethylbilane synthase: C770_GR4Chr3217.
6) Hydroxymethylbilane <=> Uroporphyrinogen III. Hydroxymethylbilane <=> Uroporphyrinogen III + H2O (R03165, EC 4.2.1.75). Catalysed by uroporphyrinogen-III synthase: C770_GR4Chr3218.
7) Uroporphyrinogen III <=> Coproporphyrinogen III. Uroporphyrinogen III <=> Coproporphyrinogen III + 4 CO2 (R03197, EC 4.1.1.37). Catalysed by uroporphyrinogen decarboxylase: C770_GR4Chr3437.
8) Coproporphyrinogen III <=> Protoporphyrinogen IX. Coproporphyrinogen III + Oxygen <=> Protoporphyrinogen IX + 2 CO2 + 2 H2O (R03220, EC 1.3.3.3). Catalysed by coproporphyrinogen III oxidase: C770_GR4Chr1882. Alternatively: Coproporphyrinogen III + 2 S-Adenosyl-L-methionine <=> Protoporphyrinogen IX + 2 CO2 + 2 L-Methionine + 2 5'-Deoxyadenosine (R06895, EC 1.3.98.3). Catalysed by oxygen-independent coproporphyrinogen III oxidase: C770_GR4pC0702.
9) Protoporphyrinogen IX => Protoporphyrin. Protoporphyrinogen IX + 3 Acceptor <=> Protoporphyrin + 3 Reduced acceptor (R12605, EC 1.3.99.-). Catalysed by protoporphyrinogen IX oxidase: C770_GR4Chr3436.
10) Protoporphyrin <=> Heme. Protoporphyrin + Fe2+ <=> Heme + 2 H+ (R00310, EC 4.98.1.1). Catalysed by protoporphyrin/coproporphyrin ferrochelatase: C770_GR4Chr2930.

Riboflavin biosynthesis, plants and bacteria, GTP => riboflavin/FMN/FAD (module M00125, partly present)
1) GTP <=> 2,5-Diamino-6-(5-phospho-D-ribosylamino)pyrimidin-4(3H)-one. GTP + 4 H2O <=> Formate + 2,5-Diamino-6-(5-phospho-D-ribosylamino)pyrimidin-4(3H)-one + 2 Orthophosphate (R00425, EC 3.5.4.25). Catalysed by 3,4-dihydroxy 2-butanone 4-phosphate synthase / GTP cyclohydrolase II: C770_GR4Chr0901.
2) 2,5-Diamino-6-(5-phospho-D-ribosylamino)pyrimidin-4(3H)-one <=> 5-Amino-6-(5'-phosphoribosylamino)uracil. 2,5-Diamino-6-(5-phospho-D-ribosylamino)pyrimidin-4(3H)-one + H2O <=> 5-Amino-6-(5'-phosphoribosylamino)uracil + Ammonia (R03459, EC 3.5.4.26). Catalysed by diaminohydroxyphosphoribosylaminopyrimidine deaminase / 5-amino-6-(5-phosphoribosylamino)uracil reductase: C770_GR4Chr1222.
3) 5-Amino-6-(5'-phosphoribosylamino)uracil <=> 5-Amino-6-(5'-phospho-D-ribitylamino)uracil. 5-Amino-6-(5'-phospho-D-ribitylamino)uracil + NADP+ <=> 5-Amino-6-(5'-phosphoribosylamino)uracil + NADPH + H+ (R03458, EC 1.1.1.193). Catalysed by diaminohydroxyphosphoribosylaminopyrimidine deaminase / 5-amino-6-(5-phosphoribosylamino)uracil reductase: C770_GR4Chr1222.
4) 5-Amino-6-(5'-phospho-D-ribitylamino)uracil <=> 5-Amino-6-(1-D-ribitylamino)uracil. Reaction R07280. No gene is listed for this step.
5) New starting compound: D-Ribulose 5-phosphate <=> L-3,4-Dihydroxybutan-2-one 4-phosphate. D-Ribulose 5-phosphate <=> L-3,4-Dihydroxybutan-2-one 4-phosphate + Formate (R07281, EC 4.1.99.12). Catalysed by 3,4-dihydroxy 2-butanone 4-phosphate synthase / GTP cyclohydrolase II: C770_GR4Chr0901.
6) 5-Amino-6-(1-D-ribitylamino)uracil + L-3,4-Dihydroxybutan-2-one 4-phosphate <=> 6,7-Dimethyl-8-(D-ribityl)lumazine. 5-Amino-6-(1-D-ribitylamino)uracil + L-3,4-Dihydroxybutan-2-one 4-phosphate <=> 6,7-Dimethyl-8-(D-ribityl)lumazine + 2 H2O + Orthophosphate (R04457, EC 2.5.1.78). Catalysed by 6,7-dimethyl-8-ribityllumazine synthase: C770_GR4Chr1227, C770_GR4Chr2279.
7) 6,7-Dimethyl-8-(D-ribityl)lumazine <=> Riboflavin. 2 6,7-Dimethyl-8-(D-ribityl)lumazine <=> Riboflavin + 5-Amino-6-(1-D-ribitylamino)uracil (R00066, EC 2.5.1.9). Catalysed by riboflavin synthase: C770_GR4Chr1223.
8) Riboflavin <=> FMN. ATP + Riboflavin <=> ADP + FMN (R00549, EC 2.7.1.26). Catalysed by riboflavin kinase / FMN adenylyltransferase: C770_GR4Chr0793.
9) FMN <=> FAD. ATP + FMN <=> Diphosphate + FAD (R00161, EC 2.7.7.2). Catalysed by riboflavin kinase / FMN adenylyltransferase: C770_GR4Chr0793.

C5 isoprenoid biosynthesis, non-mevalonate pathway (module M00096, partly present)
1) D-Glyceraldehyde 3-phosphate + Pyruvate <=> 1-Deoxy-D-xylulose 5-phosphate. Pyruvate + D-Glyceraldehyde 3-phosphate <=> 1-Deoxy-D-xylulose 5-phosphate + CO2 (R05636, EC 2.2.1.7). Catalysed by 1-deoxy-D-xylulose-5-phosphate synthase: C770_GR4Chr0879.
2) 1-Deoxy-D-xylulose 5-phosphate <=> 2-C-Methyl-D-erythritol 4-phosphate. 2-C-Methyl-D-erythritol 4-phosphate + NADP+ <=> 1-Deoxy-D-xylulose 5-phosphate + NADPH + H+ (R05688, EC 1.1.1.267). Catalysed by 1-deoxy-D-xylulose-5-phosphate reductoisomerase: C770_GR4Chr3126.
3) 2-C-Methyl-D-erythritol 4-phosphate <=> 4-(Cytidine 5'-diphospho)-2-C-methyl-D-erythritol. 2-C-Methyl-D-erythritol 4-phosphate + CTP <=> 4-(Cytidine 5'-diphospho)-2-C-methyl-D-erythritol + Diphosphate (R05633, EC 2.7.7.60). Catalysed by 2-C-methyl-D-erythritol 4-phosphate cytidylyltransferase / 2-C-methyl-D-erythritol 2,4-cyclodiphosphate synthase: C770_GR4Chr1476.
4) 4-(Cytidine 5'-diphospho)-2-C-methyl-D-erythritol <=> 2-Phospho-4-(cytidine 5'-diphospho)-2-C-methyl-D-erythritol. 4-(Cytidine 5'-diphospho)-2-C-methyl-D-erythritol + ATP <=> 2-Phospho-4-(cytidine 5'-diphospho)-2-C-methyl-D-erythritol + ADP (R05634, EC 2.7.1.148). Catalysed by 4-diphosphocytidyl-2-C-methyl-D-erythritol kinase: C770_GR4Chr0841.
5) 2-Phospho-4-(cytidine 5'-diphospho)-2-C-methyl-D-erythritol <=> 2-C-Methyl-D-erythritol 2,4-cyclodiphosphate. 2-Phospho-4-(cytidine 5'-diphospho)-2-C-methyl-D-erythritol <=> 2-C-Methyl-D-erythritol 2,4-cyclodiphosphate + CMP (R05637, EC 4.6.1.12). Catalysed by 2-C-methyl-D-erythritol 4-phosphate cytidylyltransferase / 2-C-methyl-D-erythritol 2,4-cyclodiphosphate synthase: C770_GR4Chr1476.
6) 2-C-Methyl-D-erythritol 2,4-cyclodiphosphate <=> 1-Hydroxy-2-methyl-2-butenyl 4-diphosphate. 2-C-Methyl-D-erythritol 2,4-cyclodiphosphate + 2 Reduced ferredoxin <=> 1-Hydroxy-2-methyl-2-butenyl 4-diphosphate + H2O + 2 Oxidized ferredoxin (R08689, EC 1.17.7.1). Catalysed by (E)-4-hydroxy-3-methylbut-2-enyl-diphosphate synthase: C770_GR4Chr3365. Alternatively: 1-Hydroxy-2-methyl-2-butenyl 4-diphosphate + H2O + Oxidized flavodoxin <=> 2-C-Methyl-D-erythritol 2,4-cyclodiphosphate + Reduced flavodoxin (R10859, EC 1.17.7.3). Catalysed by (E)-4-hydroxy-3-methylbut-2-enyl-diphosphate synthase: C770_GR4Chr3365.
7) 1-Hydroxy-2-methyl-2-butenyl 4-diphosphate <=> Isopentenyl diphosphate. 1-Hydroxy-2-methyl-2-butenyl 4-diphosphate + 2 Reduced ferredoxin + 2 H+ <=> Isopentenyl diphosphate + 2 Oxidized ferredoxin + H2O (R05884, EC 1.17.7.4). Catalysed by 4-hydroxy-3-methylbut-2-en-1-yl diphosphate reductase: C770_GR4Chr0912.
8) Isopentenyl diphosphate <=> Dimethylallyl diphosphate. Reaction R01123. No gene is listed for this step.

Lysine biosynthesis, DAP aminotransferase pathway, aspartate => lysine (module M00527, partly present)
1) L-Aspartate <=> 4-Phospho-L-aspartate. Reaction R00480 (C770_GR4Chr2724), as in step 1 of module M00018.
2) 4-Phospho-L-aspartate <=> L-Aspartate 4-semialdehyde. Reaction R02291 (C770_GR4Chr3407), as in step 2 of module M00018.
3) L-Aspartate 4-semialdehyde <=> (2S,4S)-4-Hydroxy-2,3,4,5-tetrahydrodipicolinate. L-Aspartate 4-semialdehyde + Pyruvate <=> (2S,4S)-4-Hydroxy-2,3,4,5-tetrahydrodipicolinate + H2O (R10147, EC 4.3.3.7). Catalysed by 4-hydroxy-tetrahydrodipicolinate synthase: C770_GR4Chr1067, C770_GR4pD0275, C770_GR4pD1454.
4) (2S,4S)-4-Hydroxy-2,3,4,5-tetrahydrodipicolinate <=> 2,3,4,5-Tetrahydrodipicolinate. 2,3,4,5-Tetrahydrodipicolinate + NAD+ + H2O <=> (2S,4S)-4-Hydroxy-2,3,4,5-tetrahydrodipicolinate + NADH + H+ (R04198, EC 1.17.1.8). Catalysed by 4-hydroxy-tetrahydrodipicolinate reductase: C770_GR4Chr0167, C770_GR4pB178. Alternatively: 2,3,4,5-Tetrahydrodipicolinate + NADP+ + H2O <=> (2S,4S)-4-Hydroxy-2,3,4,5-tetrahydrodipicolinate + NADPH + H+ (R04199, EC 1.17.1.8). Catalysed by 4-hydroxy-tetrahydrodipicolinate reductase: C770_GR4Chr0167, C770_GR4pB178.
5) 2,3,4,5-Tetrahydrodipicolinate <=> LL-2,6-Diaminoheptanedioate. Reaction R07613. No gene is listed for this step.
6) LL-2,6-Diaminoheptanedioate <=> meso-2,6-Diaminoheptanedioate (R02735, EC 5.1.1.7). Catalysed by diaminopimelate epimerase: C770_GR4Chr3332.
7) meso-2,6-Diaminoheptanedioate <=> L-Lysine. meso-2,6-Diaminoheptanedioate <=> L-Lysine + CO2 (R00451, EC 4.1.1.20). Catalysed by diaminopimelate decarboxylase: C770_GR4Chr2761, C770_GR4pA015.

Siroheme biosynthesis, glutamyl-tRNA => siroheme (module M00846, partly present)
1) L-Glutamyl-tRNA(Glu) <=> (S)-4-Amino-5-oxopentanoate. Reaction R04109. No gene is listed for this step.
